One subsystem of Path2Models BMID000000142757, a genome-scale metabolic model of Rickettsia prowazekii str. NMRC Madrid E: 2 reactions and 1 gene.
The model assigns no subsystems; reactions are grouped by the KEGG pathway of their KEGG reaction, so a group may be only a fragment of its pathway. Arrows are two-way because the pipeline did not curate directions.

- H2O + 3'-phosphoadenosine-5'-phosphosulfate <-> adenosine 5'-phosphosulfate + phosphate in the intracellular. 3'-Phospho-5'-adenylyl sulfate 3'-phosphohydrolase (EC 3.1.3.7), encoded by H374_7850.
- H(+) + 3'-phosphoadenosine-5'-phosphosulfate + ADP <-> adenosine 5'-phosphosulfate + ATP in the intracellular. ATP:adenylylsulfate 3'-phosphotransferase (EC 2.7.1.25), encoded by H374_7850.

Subsystem: Sulfur metabolism